Lipopolysaccharide Biosynthesis / Recycling in Staphylococcus saprophyticus 772 SSAP
Subsystem of EMBL GEMs Staphylococcus saprophyticus 772 SSAP, a genome-scale metabolic model of Staphylococcus saprophyticus 772 SSAP. It holds 4 reactions.
The model file names no subsystems; reactions are grouped by the subsystem or pathway that their identifiers have in BiGG, VMH, KEGG or MetaCyc, so a group may be only a fragment of its pathway.

- Undecaprenyl phosphate + UDPgalactose => UMP + Undecaprenyl-diphosphate-galactose in the cytosol. Galactosyltransferase LPS O antigen biosynthesis, no gene assigned.
- DTDP-L-rhamnose + Undecaprenyl-diphosphate-galactose => DTDP + H+ + Undecaprenyl-diphosphate-galactose-rhamnose in the cytosol. Rhamnosyl transferase LPS O antigen biosynthesis, no gene assigned.
- GDP-D-mannose + Undecaprenyl-diphosphate-galactose-rhamnose => GDP + H+ + Undecaprenyl-diphosphate-galactose-rhamnose-mannose in the cytosol. Mannosyl transferase LPS O antigen biosynthesis, no gene assigned.
- Undecaprenyl-diphosphate-galactose-rhamnose-mannose + CDP-abequose => CDP + H+ + Undecaprenyl diphosphate galactose-rhamnose-mannose-abequose in the cytosol. Abequosyl transferase LPS O antigen biosynthesis, no gene assigned.